Galactose metabolism in Elusimicrobium minutum Pei191
Subsystem of Elusimicrobium minutum Pei191 (ModelSEED/ProjectNotebooks), a genome-scale metabolic model of Elusimicrobium minutum Pei191. It holds 4 reactions and 6 genes.
The model file names no subsystems; reactions are grouped by the subsystem or pathway that their identifiers have in BiGG, VMH, KEGG or MetaCyc, so a group may be only a fragment of its pathway.

1. ATP:D-tagatose-6-phosphate 1-phosphotransferase, EC 2.7.1.11, 2.7.1.144, 2.7.1.56
   D-Tagatose 6-phosphate + ATP <-> ADP + D-Tagatose 1,6-biphosphate  (cytosol)
   Genes: peg_422

2. ATP:D-galactose 1-phosphotransferase, EC 2.7.1.6
   Galactose + ATP <-> D-Galactose 1-phosphate + ADP  (cytosol)
   Genes: peg_626

3. UTP:alpha-D-hexose-1-phosphate uridylyltransferase, EC 2.7.7.10
   D-Galactose 1-phosphate + UTP <-> UDP-galactose + PPi  (cytosol)
   Genes: peg_624

4. UDPglucose 4-epimerase, EC 5.1.3.2
   UDP-glucose <-> UDP-galactose  (cytosol)
   Genes: peg_460 or peg_1090 or peg_625

Genes: peg_624, peg_422, peg_626, peg_460, peg_1090, peg_625